Pathway: Lipopolysaccharide biosynthesis - Haemophilus influenzae PittEE (nontypeable)
KEGG pathway hip00540
Organism: Haemophilus influenzae PittEE (nontypeable) (Prokaryotes > Bacteria > other Gammaproteobacteria > Haemophilus)
Projected from a reference pathway through KEGG orthologs, so not all of it need apply to this organism.
Class: Metabolism > Glycan biosynthesis and metabolism

Lipopolysaccharide (LPS) is the major component of the outer membrane of Gram-negative bacteria consisting of three domains: a hydrophobic anchor called lipid A, a non-repeating core oligosaccharide (OS) and a repetitive glycan polymer called O-antigen or O-polysaccharide (O-PS). The enzymes for the biosynthesis of lipid A are well conserved among Gram-negative bacterial species. The core OS connecting lipid A with O-antigen is divided into inner and outer parts. Five core types, K-12 and R1-R4, are identified in Escherichia coli, with the common inner part composed of Kdo (ketodeoxyoctulosonic acid) and Hep (heptose) residues and the outer part made of various sugar residues. O-antigen is the most variable part used for serotyping of pathogenic Escherichia coli, where about 170 types are known. All three domains are involved in toxicity, pathogenicity, antimicrobial resistance and other activities.

KDO2-lipid A biosynthesis, Raetz pathway, LpxL-LpxM type (module M00060, partly present)
Step 1: UDP-N-acetyl-alpha-D-glucosamine => UDP-3-O-(3-hydroxytetradecanoyl)-N-acetylglucosamine. (3R)-3-Hydroxytetradecanoyl-[acyl-carrier protein] + UDP-N-acetyl-alpha-D-glucosamine <=> Acyl-carrier protein + UDP-3-O-(3-hydroxytetradecanoyl)-N-acetylglucosamine (R04567, EC 2.3.1.129). Catalysed by UDP-N-acetylglucosamine acyltransferase: CGSHiEE_06775.
Step 2: UDP-3-O-(3-hydroxytetradecanoyl)-N-acetylglucosamine => UDP-3-O-(3-hydroxytetradecanoyl)-D-glucosamine. UDP-3-O-(3-hydroxytetradecanoyl)-N-acetylglucosamine + H2O <=> UDP-3-O-(3-hydroxytetradecanoyl)-D-glucosamine + Acetate (R04587, EC 3.5.1.108). Catalysed by UDP-3-O-[3-hydroxymyristoyl] N-acetylglucosamine deacetylase: CGSHiEE_06325.
Step 3: UDP-3-O-(3-hydroxytetradecanoyl)-D-glucosamine => UDP-2,3-bis(3-hydroxytetradecanoyl)glucosamine. UDP-3-O-(3-hydroxytetradecanoyl)-D-glucosamine + (3R)-3-Hydroxytetradecanoyl-[acyl-carrier protein] <=> UDP-2,3-bis(3-hydroxytetradecanoyl)glucosamine + Acyl-carrier protein (R04550, EC 2.3.1.191). Catalysed by UDP-3-O-[3-hydroxymyristoyl] glucosamine N-acyltransferase: lpxD (CGSHiEE_07440).
Step 4: UDP-2,3-bis(3-hydroxytetradecanoyl)glucosamine => Lipid X. UDP-2,3-bis(3-hydroxytetradecanoyl)glucosamine + H2O <=> UMP + Lipid X (R04549, EC 3.6.1.54). Catalysed by UDP-2,3-diacylglucosamine hydrolase: CGSHiEE_08445.
Step 5: UDP-2,3-bis(3-hydroxytetradecanoyl)glucosamine + Lipid X => Lipid A disaccharide. UDP-2,3-bis(3-hydroxytetradecanoyl)glucosamine + Lipid X <=> UDP + Lipid A disaccharide (R04606, EC 2.4.1.182). Catalysed by lipid-A-disaccharide synthase: CGSHiEE_06780.
Step 6: Lipid A disaccharide => 2,3,2'3'-Tetrakis(3-hydroxytetradecanoyl)-D-glucosaminyl-1,6-beta-D-glucosamine 1,4'-bisphosphate. ATP + Lipid A disaccharide <=> ADP + 2,3,2'3'-Tetrakis(3-hydroxytetradecanoyl)-D-glucosaminyl-1,6-beta-D-glucosamine 1,4'-bisphosphate (R04657, EC 2.7.1.130). Catalysed by tetraacyldisaccharide 4'-kinase: lpxK (CGSHiEE_03005).
Step 7: 2,3,2'3'-Tetrakis(3-hydroxytetradecanoyl)-D-glucosaminyl-1,6-beta-D-glucosamine 1,4'-bisphosphate => 3-Deoxy-D-manno-octulosonyl-lipid IV(A). 2,3,2'3'-Tetrakis(3-hydroxytetradecanoyl)-D-glucosaminyl-1,6-beta-D-glucosamine 1,4'-bisphosphate + CMP-3-deoxy-D-manno-octulosonate <=> 3-Deoxy-D-manno-octulosonyl-lipid IV(A) + CMP (R04658, EC 2.4.99.12). Catalysed by 3-deoxy-D-manno-octulosonic-acid transferase: CGSHiEE_08940.
Step 8: 3-Deoxy-D-manno-octulosonyl-lipid IV(A) => KDO2-lipid IVA. 3-Deoxy-D-manno-octulosonyl-lipid IV(A) + CMP-3-deoxy-D-manno-octulosonate <=> KDO2-lipid IVA + CMP (R05074, EC 2.4.99.13). Catalysed by 3-deoxy-D-manno-octulosonic-acid transferase: CGSHiEE_08940.
Step 9: KDO2-lipid IVA => Lauroyl-KDO2-lipid IV(A). Reaction R05146. No gene is listed for this step.
Step 10: Lauroyl-KDO2-lipid IV(A) => KDO2-lipid A. Tetradecanoyl-[acp] + Lauroyl-KDO2-lipid IV(A) <=> KDO2-lipid A + Acyl-carrier protein (R05075, EC 2.3.1.243). Catalysed by lauroyl-Kdo2-lipid IVA myristoyltransferase: CGSHiEE_02255.

Further reactions
  3-Deoxy-D-manno-octulosonyl-lipid IV(A) => 4-O-Phospho-alpha-Kdo-(2->6)-lipid IVA. 3-Deoxy-D-manno-octulosonyl-lipid IV(A) + ATP <=> 4-O-Phospho-alpha-Kdo-(2->6)-lipid IVA + ADP (R09767, EC 2.7.1.166). Catalysed by 3-deoxy-D-manno-octulosonic acid kinase: CGSHiEE_01760.
  (9Z)-Hexadec-9-enoyl-KDO2-lipid IV(A) => Palmitoleoyl-myristoyl-KDO2-lipid A. Tetradecanoyl-[acp] + (9Z)-Hexadec-9-enoyl-KDO2-lipid IV(A) <=> Palmitoleoyl-myristoyl-KDO2-lipid A + Acyl-carrier protein (R12197, EC 2.3.1.243). Catalysed by lauroyl-Kdo2-lipid IVA myristoyltransferase: CGSHiEE_02255.
  D-Arabinose 5-phosphate => 3-Deoxy-D-manno-octulosonate 8-phosphate. 3-Deoxy-D-manno-octulosonate 8-phosphate + Orthophosphate <=> Phosphoenolpyruvate + D-Arabinose 5-phosphate + H2O (R03254, EC 2.5.1.55). Catalysed by 2-dehydro-3-deoxyphosphooctonate aldolase (KDO 8-P synthase): CGSHiEE_05365.
  3-Deoxy-D-manno-octulosonate 8-phosphate => 3-Deoxy-D-manno-octulosonate. 3-Deoxy-D-manno-octulosonate 8-phosphate + H2O <=> 3-Deoxy-D-manno-octulosonate + Orthophosphate (R03350, EC 3.1.3.45). Catalysed by 3-deoxy-D-manno-octulosonate 8-phosphate phosphatase (KDO 8-P phosphatase): CGSHiEE_03665.
  3-Deoxy-D-manno-octulosonate => CMP-3-deoxy-D-manno-octulosonate. CTP + 3-Deoxy-D-manno-octulosonate <=> Diphosphate + CMP-3-deoxy-D-manno-octulosonate (R03351, EC 2.7.7.38). Catalysed by 3-deoxy-manno-octulosonate cytidylyltransferase (CMP-KDO synthetase): CGSHiEE_03010.
  Sedoheptulose 7-phosphate <=> D-glycero-beta-D-manno-Heptose 7-phosphate (R05645, EC 5.3.1.28). Catalysed by D-sedoheptulose 7-phosphate isomerase: gmhA (CGSHiEE_06140).
  D-glycero-beta-D-manno-Heptose 7-phosphate => D-glycero-beta-D-manno-Heptose 1,7-bisphosphate. ATP + D-glycero-beta-D-manno-Heptose 7-phosphate <=> ADP + D-glycero-beta-D-manno-Heptose 1,7-bisphosphate (R05646, EC 2.7.1.167). Catalysed by D-beta-D-heptose 7-phosphate kinase / D-beta-D-heptose 1-phosphate adenosyltransferase: CGSHiEE_05200.
  D-glycero-beta-D-manno-Heptose 1,7-bisphosphate => D-glycero-beta-D-manno-Heptose 1-phosphate. D-glycero-beta-D-manno-Heptose 1,7-bisphosphate + H2O <=> D-glycero-beta-D-manno-Heptose 1-phosphate + Orthophosphate (R05647, EC 3.1.3.82). Catalysed by D-glycero-D-manno-heptose 1,7-bisphosphate phosphatase: CGSHiEE_02095.
  D-glycero-beta-D-manno-Heptose 1-phosphate => ADP-D-glycero-beta-D-manno-heptose. ATP + D-glycero-beta-D-manno-Heptose 1-phosphate <=> Diphosphate + ADP-D-glycero-beta-D-manno-heptose (R05644, EC 2.7.7.70). Catalysed by D-beta-D-heptose 7-phosphate kinase / D-beta-D-heptose 1-phosphate adenosyltransferase: CGSHiEE_05200.
  ADP-D-glycero-beta-D-manno-heptose <=> ADP-L-glycero-beta-D-manno-heptose (R05176, EC 5.1.3.20). Catalysed by ADP-L-glycero-D-manno-heptose 6-epimerase: CGSHiEE_06480.
  Sedoheptulose 7-phosphate <=> D-glycero-alpha-D-manno-Heptose 7-phosphate (R09769, EC 5.3.1.28). Catalysed by D-sedoheptulose 7-phosphate isomerase: gmhA.
  D-glycero-alpha-D-manno-Heptose 1,7-bisphosphate => D-glycero-alpha-D-manno-Heptose 1-phosphate. D-glycero-alpha-D-manno-Heptose 1,7-bisphosphate + H2O <=> D-glycero-alpha-D-manno-Heptose 1-phosphate + Orthophosphate (R09771, EC 3.1.3.83). Catalysed by D-glycero-D-manno-heptose 1,7-bisphosphate phosphatase: CGSHiEE_02095.
  D-Arabinose 5-phosphate <=> D-Ribulose 5-phosphate (R01530, EC 5.3.1.13). Catalysed by arabinose-5-phosphate isomerase: CGSHiEE_03670.
  3-Deoxy-D-manno-octulosonyl-lipid IV(A) + CMP-3-deoxy-D-manno-octulosonate <=> Di[3-deoxy-D-manno-octulosonyl]-lipid IV(A) + CMP (R06285, EC 2.4.99.13). Catalysed by 3-deoxy-D-manno-octulosonic-acid transferase: CGSHiEE_08940.

Other genes on the map
  CGSHiEE_06535: ADP-heptose--lipooligosaccharide heptosyltransferase II [K02843; EC 2.4.99.24]
  CGSHiEE_07660: hypothetical protein [K02847; EC 2.4.99.26]
